# Cardiolipin Biosynthesis CL(10:0/14:1(9Z)/23:1(11Z)/25:1(9Z)) (PW004740)

Organism: Saccharomyces cerevisiae S288C
Source: YMDB

## Reactions of these enzymes among the pathway's metabolites
1. PA(10:0/14:1(9Z)) + Hydrogen Ion + Cytidine triphosphate => Pyrophosphate + CDP-DG(10:0/14:1(9Z)); enzyme: Phosphatidate cytidylyltransferase (CDS1), Phosphatidate cytidylyltransferase, mitochondrial (TAM41)
2. CDP-DG(10:0/14:1(9Z)) + Glycerol 3-phosphate => PGP(16:0/16:0) + Hydrogen Ion + Cytidine monophosphate; enzyme: CDP-diacylglycerol--glycerol-3-phosphate 3-phosphatidyltransferase (PGS1)
3. PGP(16:0/16:0) + water => phosphate + PG(16:0/16:0); enzyme: Phosphatidylglycerophosphatase GEP4, mitochondrial (GEP4)
4. PG(16:0/16:0) + CDP-DG(23:1(11Z)/25:1(9Z)) => Cytidine monophosphate + Hydrogen Ion + CL(10:0/14:1(9Z)/23:1(11Z)/25:1(9Z)); enzyme: Cardiolipin synthase (CRD1)
5. CL(10:0/14:1(9Z)/23:1(11Z)/25:1(9Z)) => 1-MLCL(0:0/16:0/16:0/16:0); enzyme: Cld1p (N1P9W4)
6. 2-MLCL(16:0/16:0/16:0/0:0) => CL(10:0/14:1(9Z)/23:1(11Z)/25:1(9Z)); enzyme: Taz1p (N1NWI7)

## Proteins
Probable 1-acyl-sn-glycerol-3-phosphate acyltransferase (SLC1, YDL052C, P33333); Glycerol-3-phosphate O-acyltransferase 1 (GPT1, YBL011W, P32784); Glycerol-3-phosphate O-acyltransferase 2 (GPT2, YKR067W, P36148); Lysophospholipid acyltransferase (ALE1, YOR175C, Q08548); CDP-diacylglycerol--glycerol-3-phosphate 3-phosphatidyltransferase (PGS1, YCL004W, P25578); Phosphatidate cytidylyltransferase (CDS1, YBR029C, P38221); Cardiolipin synthase (CRD1, YDL142C, Q07560); Lipase 5 (TGL5, YOR081C, Q12043); Lipase 4 (TGL4, YKR089C, P36165); Phosphatidylglycerophosphatase GEP4, mitochondrial (GEP4, YHR100C, P38812); Taz1p (N1NWI7); Cld1p (N1P9W4); Mitochondrial distribution and morphology protein 35 (MDM35, YKL053C-A, O60200); Mitochondrial distribution and morphology protein 10 (MDM10, YAL010C, P18409); Maintenance of mitochondrial morphology protein 1 (MMM1, YLL006W, P41800); Mitochondrial distribution and morphology protein 34 (MDM34, YGL219C, P53083); Phosphatidate cytidylyltransferase, mitochondrial (TAM41, YGR046W, P53230); Protein UPS1, mitochondrial (UPS1, YLR193C, Q05776); Lysophosphatidic acid:oleoyl-CoA acyltransferase 1 (LOA1, YPR139C, Q06508); Mitochondrial distribution and morphology protein 12 (MDM12, YOL009C, Q92328)

## Metabolites
Coenzyme A; Glycerol 3-phosphate; Pyrophosphate; LPA(16:0/0:0); Cytidine triphosphate; Palmityl-CoA; Dihydroxyacetone phosphate; Cytidine monophosphate; NADPH; NADP; hexadec-2-enoyl-CoA; palmitoyl-CoA; hydron; water; phosphate; PA(16:0/16:1(9Z)); CL(10:0/14:1(9Z)/23:1(11Z)/25:1(9Z)); 1-MLCL(0:0/16:0/16:0/16:0); 2-MLCL(16:0/16:0/16:0/0:0); CDP-DG(10:0/14:1(9Z)); CDP-DG(23:1(11Z)/25:1(9Z)); PA(10:0/14:1(9Z)); PGP(16:0/16:0); PG(16:0/16:0); Glycerone phosphate